# Pentose and glucuronate interconversions - Wolbachia endosymbiont of Chrysomya megacephala
KEGG pathway wem00040
Organism: Wolbachia endosymbiont of Chrysomya megacephala (Prokaryotes > Bacteria > Alphaproteobacteria > Wolbachia)
Genes are placed on KEGG's reference pathway by orthology. The organism may not use every step.
Class: Metabolism > Carbohydrate metabolism

Reactions:
UDP-glucose <=> UDP-glucuronate. UDP-glucose + H2O + 2 NAD+ <=> UDP-glucuronate + 2 NADH + 2 H+ (R00286, EC 1.1.1.22). Catalysed by UDPglucose 6-dehydrogenase: CAI20_01660.
D-Ribulose 5-phosphate <=> D-Xylulose 5-phosphate (R01529, EC 5.1.3.1). Catalysed by ribulose-phosphate 3-epimerase: CAI20_01545.
